Chloroalkane and chloroalkene degradation - Rhodothermus marinus SG0.5JP17-172
KEGG pathway rmg00625
Organism: Rhodothermus marinus SG0.5JP17-172 (Prokaryotes > Bacteria > Rhodothermota > Rhodothermus)
The steps and any description are KEGG's general ones. This genome's genes are matched to them by orthology.
Class: Metabolism > Xenobiotics biodegradation and metabolism

Reactions:
- Chloroacetaldehyde => Chloroacetic acid. Chloroacetaldehyde + NAD+ + H2O <=> Chloroacetic acid + NADH + H+ (R05286, EC 1.2.1.3). Catalysed by aldehyde dehydrogenase (NAD+): Rhom172_2061.
- trans-3-Chloro-2-propene-1-ol => trans-3-Chloroallyl aldehyde. trans-3-Chloro-2-propene-1-ol + NAD+ <=> trans-3-Chloroallyl aldehyde + NADH + H+ (R05233, EC 1.1.1.1). Catalysed by alcohol dehydrogenase, propanol-preferring: Rhom172_0119.
- trans-3-Chloroallyl aldehyde => trans-3-Chloroacrylic acid. trans-3-Chloroallyl aldehyde + H2O <=> trans-3-Chloroacrylic acid + 2 H+ (R05237, EC 1.2.1.3). Catalysed by aldehyde dehydrogenase (NAD+): Rhom172_2061.
- cis-3-Chloro-2-propene-1-ol => cis-3-Chloroallyl aldehyde. cis-3-Chloro-2-propene-1-ol + NAD+ <=> cis-3-Chloroallyl aldehyde + NADH + H+ (R05234, EC 1.1.1.1). Catalysed by alcohol dehydrogenase, propanol-preferring: Rhom172_0119.
- cis-3-Chloroallyl aldehyde => cis-3-Chloroacrylic acid. cis-3-Chloroallyl aldehyde + H2O <=> cis-3-Chloroacrylic acid + 2 H+ (R05238, EC 1.2.1.3). Catalysed by aldehyde dehydrogenase (NAD+): Rhom172_2061.
